A KEGG organism pathway
Organism: Arthrobacter sp. MN05-02 (Prokaryotes > Bacteria > Actinomycetota > Arthrobacter)
Projected from a reference pathway through KEGG orthologs, so not all of it need apply to this organism.
Only part of this genome's gene assignments is listed here.

Reaction sequence 1 (genes listed for only part of it)
1) Chorismate <=> Isochorismate (R01717, EC 5.4.4.2). Catalysed by menaquinone-specific isochorismate synthase: MN0502_26840.
2) Isochorismate => 2-Succinyl-5-enolpyruvyl-6-hydroxy-3-cyclohexene-1-carboxylate. Isochorismate + 2-Oxoglutarate <=> 2-Succinyl-5-enolpyruvyl-6-hydroxy-3-cyclohexene-1-carboxylate + CO2 (R08165, EC 2.2.1.9). Catalysed by 2-succinyl-5-enolpyruvyl-6-hydroxy-3-cyclohexene-1-carboxylate synthase: menD (MN0502_26890).
3) 2-Succinyl-5-enolpyruvyl-6-hydroxy-3-cyclohexene-1-carboxylate => (1R,6R)-6-Hydroxy-2-succinylcyclohexa-2,4-diene-1-carboxylate. Reaction R08166.
4) (1R,6R)-6-Hydroxy-2-succinylcyclohexa-2,4-diene-1-carboxylate => 2-Succinylbenzoate. 2-Succinylbenzoate + H2O <=> (1R,6R)-6-Hydroxy-2-succinylcyclohexa-2,4-diene-1-carboxylate (R04031, EC 4.2.1.113). Catalysed by o-succinylbenzoate synthase: menC (MN0502_26910).
5) 2-Succinylbenzoate => 2-Succinylbenzoyl-CoA. ATP + 2-Succinylbenzoate + CoA <=> AMP + Diphosphate + 2-Succinylbenzoyl-CoA (R04030, EC 6.2.1.26). Catalysed by o-succinylbenzoate---CoA ligase: menE (MN0502_27620).
6) 2-Succinylbenzoyl-CoA <=> 1,4-Dihydroxy-2-naphthoyl-CoA. 2-Succinylbenzoyl-CoA <=> 1,4-Dihydroxy-2-naphthoyl-CoA + H2O (R07263, EC 4.1.3.36). Catalysed by naphthoate synthase: menB (MN0502_27610).
7) 1,4-Dihydroxy-2-naphthoyl-CoA => 1,4-Dihydroxy-2-naphthoate. Reaction R07262.
8) 1,4-Dihydroxy-2-naphthoate + all-trans-Polyprenyl diphosphate => Demethylmenaquinol. all-trans-Polyprenyl diphosphate + 1,4-Dihydroxy-2-naphthoate <=> Demethylmenaquinol + Diphosphate + CO2 (R10757, EC 2.5.1.74). Catalysed by 1,4-dihydroxy-2-naphthoate polyprenyltransferase: menA (MN0502_27630).
9) Demethylmenaquinol => Menaquinol. Demethylmenaquinol + S-Adenosyl-L-methionine <=> Menaquinol + S-Adenosyl-L-homocysteine (R09736, EC 2.1.1.163). Catalysed by demethylmenaquinone methyltransferase / 2-methoxy-6-polyprenyl-1,4-benzoquinol methylase: menG (MN0502_26830).

Further reactions
2-Methoxy-6-all-trans-polyprenyl-1,4-benzoquinol => 5-Methoxy-2-methyl-3-(all-trans-polyprenyl)benzene-1,4-diol. S-Adenosyl-L-methionine + 2-Methoxy-6-all-trans-polyprenyl-1,4-benzoquinol <=> S-Adenosyl-L-homocysteine + 5-Methoxy-2-methyl-3-(all-trans-polyprenyl)benzene-1,4-diol (R09737, EC 2.1.1.201). Catalysed by demethylmenaquinone methyltransferase / 2-methoxy-6-polyprenyl-1,4-benzoquinol methylase: menG.
2-Polyprenyl-6-methoxy-1,4-benzoquinone + S-Adenosyl-L-methionine <=> 2-Polyprenyl-3-methyl-6-methoxy-1,4-benzoquinone + S-Adenosyl-L-homocysteine (R08774). Catalysed by demethylmenaquinone methyltransferase / 2-methoxy-6-polyprenyl-1,4-benzoquinol methylase: menG.

This pathway is Ubiquinone and other terpenoid-quinone biosynthesis - Arthrobacter sp. MN05-02.
KEGG pathway artm00130
Class: Metabolism > Metabolism of cofactors and vitamins

Ubiquinone (UQ), also called coenzyme Q, and plastoquinone (PQ) are electron carriers in oxidative phosphorylation and photosynthesis, respectively. The quinoid nucleus of ubiquinone is derived from the shikimate pathway; 4-hydroxybenzoate is directly formed from chorismate in bacteria, while it can be formed from either chorismate or tyrosine in yeast. The following biosynthesis of terpenoid moiety involves reactions of prenylation, decarboxylation, and three hydroxylations alternating with three methylations. The order of these reactions are somewhat different between bacteria and yeast. Phylloquinone (vitamin K1), menaquinone (vitamin K2), and tocopherol (vitamin E) are fat-soluble vitamins. Phylloquinone is a compound present in all photosynthetic plants serving as a cofactor for photosystem I-mediated electron transport. Menaquinone is an obligatory component of the electron-transfer pathway in bacteria.
